173.210 (emmamglass/PATHGENN): Sphingolipid metabolism
Organism: Leptospira interrogans
4 reactions and 12 genes.
The model file names no subsystems; reactions are grouped by the subsystem or pathway that their identifiers have in BiGG, VMH, KEGG or MetaCyc, so a group may be only a fragment of its pathway.
The model names genes by KEGG entries, such as lis:LIL_12491. These are probably homologs, not this organism's own genes.

1. Digalactosylceramide galactohydrolase, EC 3.2.1.22
   Digalactosylceramide + H2O <=> beta D-Galactose + Cerebroside  (cytosol)
   Genes: lis:LIL_12491

2. Sulfatide sulfohydrolase, EC 3.1.6.1, 3.1.6.8
   Sulfatide + H2O <=> Sulfate + H+ + Cerebroside  (cytosol)
   Genes: meku:HUW50_24170 or vir:X953_15095 or alus:STSP2_02144

3. Sphinganine Nadp 3 Oxidoreductase, EC 1.1.1.102
   Sphinganine + NADP <=> 3-Dehydrosphinganine + NADPH + H+  (cytosol)
   Genes: lfs:HFV01_11640 or lwl:FHG68_03790 or ljr:NCTC11533_01735 or riv:Riv7116_1637

4. Sphingomyelin cholinephosphohydrolase, EC 3.1.4.12
   Sphingomyelin + H2O <=> Ceramide + Phosphocholine + H+  (cytosol)
   Genes: lic:LIC_12632 or lic:LIC_13198 or lil:LA_3540 or lis:LIL_10983